Cardiolipin Biosynthesis CL(22:5(4Z,7Z,10Z,13Z,16Z)/16:1(9Z)/18:2(9Z,12Z)/16:0) (SMP0316869, PW322535)

Organism: Mus musculus
Category: Metabolite Pathway / Metabolic
Propagated by homology from PW238563

Description:
Cardiolipin (CL) is an important component of the inner mitochondrial membrane where it constitutes about 20% of the total lipid composition. It is essential for the optimal function of numerous enzymes that are involved in mitochondrial energy metabolism (Wikipedia). Cardiolipin biosynthesis occurs mainly in the mitochondria, but there also exists an alternative synthesis route for CDP-diacylglycerol that takes place in the endoplasmic reticulum. This second route may supplement this pathway. All membrane-localized enzymes are coloured dark green in the image. First, dihydroxyacetone phosphate (or glycerone phosphate) from glycolysis is used by the cytosolic enzyme glycerol-3-phosphate dehydrogenase [NAD(+)] to synthesize sn-glycerol 3-phosphate. Second, the mitochondrial outer membrane enzyme glycerol-3-phosphate acyltransferase esterifies an acyl-group to the sn-1 position of sn-glycerol 3-phosphate to form 1-acyl-sn-glycerol 3-phosphate (lysophosphatidic acid or LPA). Third, the enzyme 1-acyl-sn-glycerol-3-phosphate acyltransferase converts LPA into phosphatidic acid (PA or 1,2-diacyl-sn-glycerol 3-phosphate) by esterifying an acyl-group to the sn-2 position of the glycerol backbone. PA is then transferred to the inner mitochondrial membrane to continue cardiolipin synthesis. Fourth, magnesium-dependent phosphatidate cytidylyltransferase catalyzes the conversion of PA into CDP-diacylglycerol. Fifth, CDP-diacylglycerol--glycerol-3-phosphate 3-phosphatidyltransferase synthesizes phosphatidylglycerophosphate (PGP). Sixth, phosphatidylglycerophosphatase and protein-tyrosine phosphatase dephosphorylates PGP to form phosphatidylglycerol (PG). Last, cardiolipin synthase catalyzes the synthesis of cardiolipin by transferring a phosphatidyl group from a second CDP-diacylglycerol to PG. It requires a divalent metal cation cofactor.

Reactions among these elements:
1. Dihydroxyacetone phosphate + NADH => Glycerol 3-phosphate + NAD; enzyme: Glycerol-3-phosphate dehydrogenase [NAD(+)], cytoplasmic (Gpd1)
2. Osbondoyl-CoA + Glycerol 3-phosphate => Coenzyme A + LysoPA(22:5(4Z,7Z,10Z,13Z,16Z)/0:0); enzyme: Glycerol-3-phosphate acyltransferase (Gpam)
3. LysoPA(22:5(4Z,7Z,10Z,13Z,16Z)/0:0) + Palmitoleyl-CoA => PA(22:5(4Z,7Z,10Z,13Z,16Z)/16:1(9Z)) + Coenzyme A; enzyme: 1-Acyl-sn-glycerol-3-phosphate acyltransferase epsilon (Agpat5)
4. Cytidine triphosphate + PA(22:5(4Z,7Z,10Z,13Z,16Z)/16:1(9Z)) => Pyrophosphate + CDP-DG(22:5(4Z,7Z,10Z,13Z,16Z)/16:1(9Z)); enzyme: Phosphatidate cytidylyltransferase 2 (Cds2)
5. CDP-DG(22:5(4Z,7Z,10Z,13Z,16Z)/16:1(9Z)) + Glycerol 3-phosphate => PGP(22:5(4Z,7Z,10Z,13Z,16Z)/16:1(9Z)) + Cytidine monophosphate; enzyme: CDP-diacylglycerol--glycerol-3-phosphate 3-phosphatidyltransferase, mitochondrial (Pgs1)

Proteins:
Glycerol-3-phosphate dehydrogenase [NAD(+)], cytoplasmic (Gpd1, P13707); Glycerol-3-phosphate dehydrogenase [NAD(+)], cytoplasmic (Gpd1, Q5DTS5); 1-Acyl-sn-glycerol-3-phosphate acyltransferase epsilon (Agpat5, Q9D1E8); 1-acyl-sn-glycerol-3-phosphate acyltransferase epsilon (Agpat5, Q8CGN6); Phosphatidate cytidylyltransferase 2 (Cds2, Q99L43); Phosphatidate cytidylyltransferase 2 (Cds2, Q6NSU1); CDP-diacylglycerol--glycerol-3-phosphate 3-phosphatidyltransferase, mitochondrial (Pgs1, Q8BHF7); CDP-diacylglycerol--glycerol-3-phosphate 3-phosphatidyltransferase, mitochondrial (Pgs1, Q8R4R7); Phosphatidylglycerophosphatase and protein-tyrosine phosphatase 1 (Ptpmt1, Q66GT5); Phosphatidylglycerophosphatase and protein-tyrosine phosphatase 1 (Ptpmt1, Q9D622); Glycerol-3-phosphate acyltransferase; Cardiolipin synthase

Genes in the diagram:
Gpam, Crls1

Metabolites:
CDP-DG(18:2(9Z,12Z)/16:0); CDP-DG(22:5(4Z,7Z,10Z,13Z,16Z)/16:1(9Z)); Coenzyme A; Cytidine monophosphate; Cytidine triphosphate; Dihydroxyacetone phosphate; Glycerol 3-phosphate; Hydrogen Ion; LysoPA(22:5(4Z,7Z,10Z,13Z,16Z)/0:0); NAD; NADH; Osbondoyl-CoA; PA(22:5(4Z,7Z,10Z,13Z,16Z)/16:1(9Z)); Palmitoleyl-CoA; PG(16:0/16:0); PGP(22:5(4Z,7Z,10Z,13Z,16Z)/16:1(9Z)); Phosphate; Pyrophosphate; Water

References:
PMID 3027100, PMID 3755721, PMID 3015943, PMID 1721057, PMID 16682971, PMID 16141072